A KEGG organism pathway
Organism: Citrobacter portucalensis (Prokaryotes > Bacteria > Enterobacteria > Citrobacter)
Derived from the reference map by orthology, which does not show that the pathway is active here.

Reaction sequence 1:
(1) Pyruvate => (S)-2-Acetolactate. (S)-2-Acetolactate + CO2 <=> 2 Pyruvate (R00226, EC 2.2.1.6). Catalysed by acetolactate synthase I/II/III large subunit: ilvI (FOB25_07245), FOB25_11145, ilvB (FOB25_11540); acetolactate synthase I/III small subunit: ilvN (FOB25_07240), ilvN (FOB25_11545); acetolactate synthase II small subunit: ilvM (FOB25_11140).
(2) (S)-2-Acetolactate <=> 3-Hydroxy-3-methyl-2-oxobutanoic acid (R05071, EC 1.1.1.86). Catalysed by ketol-acid reductoisomerase: ilvC (FOB25_11110).
(3) 3-Hydroxy-3-methyl-2-oxobutanoic acid => (R)-2,3-Dihydroxy-3-methylbutanoate. (R)-2,3-Dihydroxy-3-methylbutanoate + NADP+ <=> 3-Hydroxy-3-methyl-2-oxobutanoic acid + NADPH + H+ (R04440, EC 1.1.1.86). Catalysed by ketol-acid reductoisomerase: ilvC.
Alternative to steps 2-3: (S)-2-Acetolactate => (R)-2,3-Dihydroxy-3-methylbutanoate. (R)-2,3-Dihydroxy-3-methylbutanoate + NADP+ <=> (S)-2-Acetolactate + NADPH + H+ (R04439, EC 1.1.1.86). Catalysed by ketol-acid reductoisomerase: ilvC.
(4) (R)-2,3-Dihydroxy-3-methylbutanoate => 3-Methyl-2-oxobutanoic acid. (R)-2,3-Dihydroxy-3-methylbutanoate <=> 3-Methyl-2-oxobutanoic acid + H2O (R04441, EC 4.2.1.9). Catalysed by dihydroxy-acid dehydratase: ilvD (FOB25_11130).
(5) 3-Methyl-2-oxobutanoic acid <=> L-Valine. L-Valine + 2-Oxoglutarate <=> 3-Methyl-2-oxobutanoic acid + L-Glutamate (R01214, EC 2.6.1.42). Catalysed by branched-chain amino acid aminotransferase: FOB25_11135.
(6) New starting compound: 2-Oxobutanoate => (S)-2-Aceto-2-hydroxybutanoate. Pyruvate + 2-Oxobutanoate <=> (S)-2-Aceto-2-hydroxybutanoate + CO2 (R08648, EC 2.2.1.6). Catalysed by acetolactate synthase I/II/III large subunit: ilvI, FOB25_11145, ilvB; acetolactate synthase I/III small subunit: ilvN; acetolactate synthase II small subunit: ilvM.
(7) (S)-2-Aceto-2-hydroxybutanoate <=> (R)-3-Hydroxy-3-methyl-2-oxopentanoate (R05069, EC 1.1.1.86). Catalysed by ketol-acid reductoisomerase: ilvC.
(8) (R)-3-Hydroxy-3-methyl-2-oxopentanoate => (R)-2,3-Dihydroxy-3-methylpentanoate. (R)-2,3-Dihydroxy-3-methylpentanoate + NADP+ <=> (R)-3-Hydroxy-3-methyl-2-oxopentanoate + NADPH + H+ (R05068, EC 1.1.1.86). Catalysed by ketol-acid reductoisomerase: ilvC.
(9) (R)-2,3-Dihydroxy-3-methylpentanoate => (S)-3-Methyl-2-oxopentanoic acid. (R)-2,3-Dihydroxy-3-methylpentanoate <=> (S)-3-Methyl-2-oxopentanoic acid + H2O (R05070, EC 4.2.1.9). Catalysed by dihydroxy-acid dehydratase: ilvD.
(10) (S)-3-Methyl-2-oxopentanoic acid <=> L-Isoleucine. L-Isoleucine + 2-Oxoglutarate <=> (S)-3-Methyl-2-oxopentanoic acid + L-Glutamate (R02199, EC 2.6.1.42). Catalysed by branched-chain amino acid aminotransferase: FOB25_11135.

Reaction sequence 2:
(1) Oxaloacetate + Acetyl-CoA => Citrate. Citrate + CoA <=> Acetyl-CoA + H2O + Oxaloacetate (R00351, EC 2.3.3.1, 2.3.3.5). Catalysed by citrate synthase: FOB25_04145; 2-methylcitrate synthase: prpC (FOB25_06130).
(2) Citrate => Isocitrate. Citrate <=> cis-Aconitate + H2O (R01325, EC 4.2.1.3). Catalysed by aconitate hydratase: acnA (FOB25_22470); aconitate hydratase 2 / 2-methylisocitrate dehydratase: acnB (FOB25_07025). Then: Isocitrate <=> cis-Aconitate + H2O (R01900, EC 4.2.1.3). Catalysed by aconitate hydratase: acnA; aconitate hydratase 2 / 2-methylisocitrate dehydratase: acnB. Alternatively: Citrate <=> Isocitrate (R01324, EC 4.2.1.3). Catalysed by aconitate hydratase: acnA; aconitate hydratase 2 / 2-methylisocitrate dehydratase: acnB.
(3) Isocitrate => 2-Oxoglutarate. Isocitrate + NADP+ <=> Oxalosuccinate + NADPH + H+ (R01899, EC 1.1.1.42). Catalysed by isocitrate dehydrogenase: FOB25_01775. Then: Oxalosuccinate <=> 2-Oxoglutarate + CO2 (R00268, EC 1.1.1.42). Catalysed by isocitrate dehydrogenase: FOB25_01775. Alternatively: Isocitrate + NADP+ <=> 2-Oxoglutarate + CO2 + NADPH + H+ (R00267, EC 1.1.1.42). Catalysed by isocitrate dehydrogenase: FOB25_01775.

Reaction sequence 3:
(1) L-Glutamate => N-Acetyl-L-glutamate. Acetyl-CoA + L-Glutamate <=> CoA + N-Acetyl-L-glutamate (R00259, EC 2.3.1.1). Catalysed by amino-acid N-acetyltransferase: FOB25_16095.
(2) N-Acetyl-L-glutamate => N-Acetyl-L-glutamate 5-phosphate. ATP + N-Acetyl-L-glutamate <=> ADP + N-Acetyl-L-glutamate 5-phosphate (R02649, EC 2.7.2.8). Catalysed by acetylglutamate kinase: argB (FOB25_10160).
(3) N-Acetyl-L-glutamate 5-phosphate => N-Acetyl-L-glutamate 5-semialdehyde. N-Acetyl-L-glutamate 5-semialdehyde + Orthophosphate + NADP+ <=> N-Acetyl-L-glutamate 5-phosphate + NADPH + H+ (R03443, EC 1.2.1.38). Catalysed by N-acetyl-gamma-glutamyl-phosphate reductase: argC (FOB25_10165).
(4) N-Acetyl-L-glutamate 5-semialdehyde => N-Acetylornithine. N-Acetylornithine + 2-Oxoglutarate <=> N-Acetyl-L-glutamate 5-semialdehyde + L-Glutamate (R02283, EC 2.6.1.11). Catalysed by acetylornithine/N-succinyldiaminopimelate aminotransferase: FOB25_13180.
(5) N-Acetylornithine => L-Ornithine. N-Acetylornithine + H2O <=> Acetate + L-Ornithine (R00669, EC 3.5.1.16). Catalysed by acetylornithine deacetylase: argE (FOB25_10170).

Reaction sequence 4:
(1) 3-Methyl-2-oxobutanoic acid + Acetyl-CoA => alpha-Isopropylmalate. alpha-Isopropylmalate + CoA <=> Acetyl-CoA + 3-Methyl-2-oxobutanoic acid + H2O (R01213, EC 2.3.3.13). Catalysed by 2-isopropylmalate synthase: leuA (FOB25_07260).
(2) alpha-Isopropylmalate => (2R,3S)-3-Isopropylmalate. alpha-Isopropylmalate <=> 2-Isopropylmaleate + H2O (R03968, EC 4.2.1.33). Catalysed by 3-isopropylmalate/(R)-2-methylmalate dehydratase large subunit: leuC (FOB25_07270); 3-isopropylmalate/(R)-2-methylmalate dehydratase small subunit: leuD (FOB25_07275). Then: (2R,3S)-3-Isopropylmalate <=> 2-Isopropylmaleate + H2O (R04001, EC 4.2.1.33). Catalysed by 3-isopropylmalate/(R)-2-methylmalate dehydratase large subunit: leuC; 3-isopropylmalate/(R)-2-methylmalate dehydratase small subunit: leuD.
(3) (2R,3S)-3-Isopropylmalate => 4-Methyl-2-oxopentanoate. (2R,3S)-3-Isopropylmalate + NAD+ <=> (2S)-2-Isopropyl-3-oxosuccinate + NADH + H+ (R04426, EC 1.1.1.85). Catalysed by 3-isopropylmalate dehydrogenase: leuB (FOB25_07265). Then: 4-Methyl-2-oxopentanoate + CO2 <=> (2S)-2-Isopropyl-3-oxosuccinate (R01652). Non-enzymatic.

Reaction sequence 5:
(1) Pyruvate + Thiamin diphosphate => 2-(alpha-Hydroxyethyl)thiamine diphosphate. Pyruvate + Thiamin diphosphate <=> 2-(alpha-Hydroxyethyl)thiamine diphosphate + CO2 (R00014, EC 1.2.4.1, 2.2.1.6). Catalysed by pyruvate dehydrogenase E1 component: aceE (FOB25_07060); acetolactate synthase I/II/III large subunit: ilvI, FOB25_11145, ilvB; acetolactate synthase I/III small subunit: ilvN; acetolactate synthase II small subunit: ilvM.
(2) 2-(alpha-Hydroxyethyl)thiamine diphosphate + Enzyme N6-(lipoyl)lysine <=> [Dihydrolipoyllysine-residue acetyltransferase] S-acetyldihydrolipoyllysine + Thiamin diphosphate (R03270, EC 1.2.4.1). Catalysed by pyruvate dehydrogenase E1 component: aceE.
(3) [Dihydrolipoyllysine-residue acetyltransferase] S-acetyldihydrolipoyllysine => Acetyl-CoA + Enzyme N6-(dihydrolipoyl)lysine. Acetyl-CoA + Enzyme N6-(dihydrolipoyl)lysine <=> CoA + [Dihydrolipoyllysine-residue acetyltransferase] S-acetyldihydrolipoyllysine (R02569, EC 2.3.1.12). Catalysed by pyruvate dehydrogenase E2 component (dihydrolipoyllysine-residue acetyltransferase): aceF (FOB25_07055).
Alternative to steps 1-3: Pyruvate => Acetyl-CoA. Pyruvate + CoA + NAD+ <=> Acetyl-CoA + CO2 + NADH + H+ (R00209, EC 1.2.1.104). Catalysed by pyruvate dehydrogenase E1 component: aceE; dihydrolipoyl dehydrogenase: lpdA (FOB25_07050); pyruvate dehydrogenase E2 component (dihydrolipoyllysine-residue acetyltransferase): aceF. Alternatively: 2 Reduced ferredoxin + Acetyl-CoA + CO2 + 2 H+ <=> 2 Oxidized ferredoxin + Pyruvate + CoA (R01196, EC 1.2.7.1). Catalysed by pyruvate-ferredoxin/flavodoxin oxidoreductase: nifJ (FOB25_22795). Alternatively: Pyruvate + CoA + Oxidized flavodoxin <=> Acetyl-CoA + CO2 + Reduced flavodoxin (R10866, EC 1.2.8.1). Catalysed by pyruvate-ferredoxin/flavodoxin oxidoreductase: nifJ.
(4) Enzyme N6-(dihydrolipoyl)lysine => Enzyme N6-(lipoyl)lysine. Enzyme N6-(dihydrolipoyl)lysine + NAD+ <=> Enzyme N6-(lipoyl)lysine + NADH + H+ (R07618, EC 1.8.1.4). Catalysed by dihydrolipoyl dehydrogenase: lpdA.

Reaction sequence 6 (genes listed for only part of it):
(1) L-Aspartate => 4-Phospho-L-aspartate. ATP + L-Aspartate <=> ADP + 4-Phospho-L-aspartate (R00480, EC 2.7.2.4). Catalysed by aspartate kinase: lysC (FOB25_09730), lysC (FOB25_22060).
(2) 4-Phospho-L-aspartate => L-Aspartate 4-semialdehyde. L-Aspartate 4-semialdehyde + Orthophosphate + NADP+ <=> 4-Phospho-L-aspartate + NADPH + H+ (R02291, EC 1.2.1.11). Catalysed by aspartate-semialdehyde dehydrogenase: asd (FOB25_12885).
(3) L-Aspartate 4-semialdehyde => L-2,4-Diaminobutanoate. L-Glutamate + L-Aspartate 4-semialdehyde <=> 2-Oxoglutarate + L-2,4-Diaminobutanoate (R06977, EC 2.6.1.76). Catalysed by diaminobutyrate-2-oxoglutarate transaminase: FOB25_22065.
(4) L-2,4-Diaminobutanoate => N(gamma)-Acetyldiaminobutyrate. Reaction R06978. No gene is listed for this step.
(5) N(gamma)-Acetyldiaminobutyrate => Ectoine. Reaction R06979. No gene is listed for this step.

Reaction sequence 7 (genes listed for only part of it):
(1) Pyruvate => (R)-2-Methylmalate. Reaction R07399. No gene is listed for this step.
(2) (R)-2-Methylmalate => 2-Methylmaleate. (R)-2-Methylmalate <=> 2-Methylmaleate + H2O (R03896, EC 4.2.1.35). Catalysed by 3-isopropylmalate/(R)-2-methylmalate dehydratase large subunit: leuC; 3-isopropylmalate/(R)-2-methylmalate dehydratase small subunit: leuD.
(3) 2-Methylmaleate => D-erythro-3-Methylmalate. 2-Methylmaleate + H2O <=> D-erythro-3-Methylmalate (R03898, EC 4.2.1.35). Catalysed by 3-isopropylmalate/(R)-2-methylmalate dehydratase large subunit: leuC; 3-isopropylmalate/(R)-2-methylmalate dehydratase small subunit: leuD.
(4) D-erythro-3-Methylmalate => 2-Oxobutanoate. 2-Oxobutanoate + CO2 + NADH + H+ <=> D-erythro-3-Methylmalate + NAD+ (R00994, EC 1.1.1.85). Catalysed by 3-isopropylmalate dehydrogenase: leuB.

Further reactions:
2-Oxoglutarate <=> L-Glutamate. L-Alanine + 2-Oxoglutarate <=> Pyruvate + L-Glutamate (R00258, EC 2.6.1.2). Catalysed by alanine-synthesizing transaminase: FOB25_18840.
Links 2-Oxoglutarate + L-Phenylalanine and L-Glutamate + Phenylpyruvate. L-Phenylalanine + 2-Oxoglutarate <=> Phenylpyruvate + L-Glutamate (R00694, EC 2.6.1.1). Catalysed by aspartate aminotransferase: FOB25_03105.
Links 2-Oxoglutarate + L-Tyrosine and L-Glutamate + 3-(4-Hydroxyphenyl)pyruvate. L-Tyrosine + 2-Oxoglutarate <=> 3-(4-Hydroxyphenyl)pyruvate + L-Glutamate (R00734, EC 2.6.1.1). Catalysed by aspartate aminotransferase: FOB25_03105.
2-Oxoglutarate => Succinyl-CoA. 2-Oxoglutarate + CoA + NAD+ <=> Succinyl-CoA + CO2 + NADH + H+ (R08549, EC 1.2.1.105). Catalysed by 2-oxoglutarate dehydrogenase E1 component: sucA (FOB25_04120); dihydrolipoyl dehydrogenase: lpdA; 2-oxoglutarate dehydrogenase E2 component (dihydrolipoamide succinyltransferase): odhB (FOB25_04115).
2-Oxoadipate => Glutaryl-CoA. 2-Oxoadipate + CoA + NAD+ <=> Glutaryl-CoA + CO2 + NADH + H+ (R01933, EC 1.2.1.-). Catalysed by dihydrolipoyl dehydrogenase: lpdA; 2-oxoglutarate dehydrogenase E2 component (dihydrolipoamide succinyltransferase): odhB.
3-Methyl-2-oxobutanoic acid => 2-Methylpropanoyl-CoA. 3-Methyl-2-oxobutanoic acid + CoA + NAD+ <=> 2-Methylpropanoyl-CoA + CO2 + NADH + H+ (R01210, EC 1.2.1.25). Catalysed by dihydrolipoyl dehydrogenase: lpdA.
2-Oxobutanoate <=> (S)-2-Aminobutanoate. (S)-2-Aminobutanoate + 2-Oxoglutarate <=> 2-Oxobutanoate + L-Glutamate (R10991, EC 2.6.1.42). Catalysed by branched-chain amino acid aminotransferase: FOB25_11135.
(S)-3-Methyl-2-oxopentanoic acid => (S)-2-Methylbutanoyl-CoA. (S)-3-Methyl-2-oxopentanoic acid + CoA + NAD+ <=> (S)-2-Methylbutanoyl-CoA + CO2 + NADH + H+ (R03171, EC 1.2.1.25). Catalysed by dihydrolipoyl dehydrogenase: lpdA.
Oxaloacetate <=> L-Aspartate. L-Aspartate + 2-Oxoglutarate <=> Oxaloacetate + L-Glutamate (R00355, EC 2.6.1.1). Catalysed by aspartate aminotransferase: FOB25_03105.
alpha-Isopropylmalate => (2R,3S)-3-Isopropylmalate. (2R,3S)-3-Isopropylmalate <=> alpha-Isopropylmalate (R10170, EC 4.2.1.33). Catalysed by 3-isopropylmalate/(R)-2-methylmalate dehydratase large subunit: leuC; 3-isopropylmalate/(R)-2-methylmalate dehydratase small subunit: leuD.
(2R,3S)-3-Isopropylmalate => 4-Methyl-2-oxopentanoate. (2R,3S)-3-Isopropylmalate + NAD+ <=> 4-Methyl-2-oxopentanoate + CO2 + NADH + H+ (R10052, EC 1.1.1.85). Catalysed by 3-isopropylmalate dehydrogenase: leuB.
4-Methyl-2-oxopentanoate <=> L-Leucine. L-Leucine + 2-Oxoglutarate <=> 4-Methyl-2-oxopentanoate + L-Glutamate (R01090, EC 2.6.1.42). Catalysed by branched-chain amino acid aminotransferase: FOB25_11135.
4-Methyl-2-oxopentanoate => 3-Methylbutanoyl-CoA. 4-Methyl-2-oxopentanoate + CoA + NAD+ <=> 3-Methylbutanoyl-CoA + CO2 + NADH + H+ (R01651, EC 1.2.1.25). Catalysed by dihydrolipoyl dehydrogenase: lpdA.
2-(2'-Methylthio)ethylmalic acid <=> 3-(2'-Methylthio)ethylmalic acid (R08620, EC 4.2.1.170). Catalysed by 3-isopropylmalate/(R)-2-methylmalate dehydratase large subunit: leuC.
Links 2-Oxo-5-methylthiopentanoic acid and Homomethionine. 2-Oxo-5-methylthiopentanoic acid + L-Amino acid <=> Homomethionine + 2-Oxo acid (R08622, EC 2.6.1.-). Catalysed by branched-chain amino acid aminotransferase: FOB25_11135.
2-(3'-Methylthio)propylmalic acid <=> 3-(3'-Methylthio)propylmalic acid (R08624, EC 4.2.1.170). Catalysed by 3-isopropylmalate/(R)-2-methylmalate dehydratase large subunit: leuC.
Links 2-Oxo-6-methylthiohexanoic acid and Dihomomethionine. 2-Oxo-6-methylthiohexanoic acid + L-Amino acid <=> Dihomomethionine + 2-Oxo acid (R08626, EC 2.6.1.-). Catalysed by branched-chain amino acid aminotransferase: FOB25_11135.
2-(4'-Methylthio)butylmalic acid <=> 3-(4'-Methylthio)butylmalic acid (R08628, EC 4.2.1.170). Catalysed by 3-isopropylmalate/(R)-2-methylmalate dehydratase large subunit: leuC.
2-(5'-Methylthio)pentylmalic acid <=> 3-(5'-Methylthio)pentylmalic acid (R08634, EC 4.2.1.170). Catalysed by 3-isopropylmalate/(R)-2-methylmalate dehydratase large subunit: leuC.
2-(6'-Methylthio)hexylmalic acid <=> 3-(6'-Methylthio)hexylmalic acid (R08641, EC 4.2.1.170). Catalysed by 3-isopropylmalate/(R)-2-methylmalate dehydratase large subunit: leuC.
2-(7'-Methylthio)heptylmalic acid <=> 3-(7'-Methylthio)heptylmalic acid (R08645, EC 4.2.1.170). Catalysed by 3-isopropylmalate/(R)-2-methylmalate dehydratase large subunit: leuC.

This pathway is 2-Oxocarboxylic acid metabolism - Citrobacter portucalensis.
KEGG pathway cpot01210
Class: Pathway map

Modules complete in this genome:
Valine/isoleucine biosynthesis, pyruvate => valine / 2-oxobutanoate => isoleucine (M00019)
Ornithine biosynthesis, glutamate => ornithine (M00028)
Citrate cycle, first carbon oxidation, oxaloacetate => 2-oxoglutarate (M00010)
Citrate cycle, second carbon oxidation, 2-oxoglutarate => oxaloacetate (M00011)
Leucine biosynthesis, 2-oxoisovalerate => 2-oxoisocaproate (M00432)
Pyruvate oxidation, pyruvate => acetyl-CoA (M00307)
